KBase model GCF_000473995.1: D-Alanine metabolism
Organism: Clostridium saccharobutylicum DSM 13864
3 reactions and 2 genes.
The model file names no subsystems; reactions are grouped by the subsystem or pathway that their identifiers have in BiGG, VMH, KEGG or MetaCyc, so a group may be only a fragment of its pathway.

1. alanine racemase, EC 5.1.1.1
   L-Alanine ⇌ D-Alanine  (cytosol)
   Genes: alr [CLSA_RS18520] and alr [CLSA_RS14820]
   KEGG R00401

2. D-Alanine:2-oxoglutarate aminotransferase, EC 2.6.1.21
   2-Oxoglutarate + D-Alanine ⇌ Pyruvate + D-Glutamate  (cytosol)
   Genes: CLSA_RS14840
   KEGG R01148

3. D-AlanineD-Alanine ligase (ADP-forming), EC 6.3.2.4
   ATP + 2 D-Alanine → ADP + Phosphate + H+ + Ala-Ala  (cytosol)
   KEGG R01150

Genes: CLSA_RS14840, alr